Pathway: Carbon metabolism - Nitrospira japonica
KEGG pathway nja01200
Organism: Nitrospira japonica (Prokaryotes > Bacteria > Nitrospirota > Nitrospira)
Projected from a reference pathway through KEGG orthologs, so not all of it need apply to this organism.
Class: Pathway map

Pentose phosphate pathway (Pentose phosphate cycle) (module M00004, complete in this genome):
Step 1: beta-D-Glucose 6-phosphate => D-Glucono-1,5-lactone 6-phosphate. beta-D-Glucose 6-phosphate + NADP+ <=> D-Glucono-1,5-lactone 6-phosphate + NADPH + H+ (R02736, EC 1.1.1.363, 1.1.1.49). Catalysed by glucose-6-phosphate 1-dehydrogenase: zwf (NSJP_2568), zwf (NSJP_2782), zwf (NSJP_3735). Alternatively: beta-D-Glucose 6-phosphate + NAD+ <=> D-Glucono-1,5-lactone 6-phosphate + NADH + H+ (R10907, EC 1.1.1.363). Catalysed by glucose-6-phosphate 1-dehydrogenase: zwf.
Step 2: D-Glucono-1,5-lactone 6-phosphate => 6-Phospho-D-gluconate. D-Glucono-1,5-lactone 6-phosphate + H2O <=> 6-Phospho-D-gluconate (R02035, EC 3.1.1.31). Catalysed by 6-phosphogluconolactonase: pgl (NSJP_1400).
Step 3: 6-Phospho-D-gluconate => D-Ribulose 5-phosphate. 6-Phospho-D-gluconate + NADP+ <=> D-Ribulose 5-phosphate + CO2 + NADPH + H+ (R01528, EC 1.1.1.44). Catalysed by 6-phosphogluconate dehydrogenase: NSJP_2569, yqeC (NSJP_3734). Alternatively: 6-Phospho-D-gluconate + NAD+ <=> D-Ribulose 5-phosphate + CO2 + NADH + H+ (R10221, EC 1.1.1.343). Catalysed by 6-phosphogluconate dehydrogenase: NSJP_2569, yqeC.
Step 4: D-Ribulose 5-phosphate <=> D-Xylulose 5-phosphate (R01529, EC 5.1.3.1). Catalysed by ribulose-phosphate 3-epimerase: rpe (NSJP_1450).
Step 5: From the product of step 3: D-Ribulose 5-phosphate <=> D-Ribose 5-phosphate. D-Ribose 5-phosphate <=> D-Ribulose 5-phosphate (R01056, EC 5.3.1.6). Catalysed by ribose 5-phosphate isomerase A: rpiA (NSJP_1398).
Step 6: D-Ribose 5-phosphate + D-Xylulose 5-phosphate <=> Sedoheptulose 7-phosphate + D-Glyceraldehyde 3-phosphate. Sedoheptulose 7-phosphate + D-Glyceraldehyde 3-phosphate <=> D-Ribose 5-phosphate + D-Xylulose 5-phosphate (R01641, EC 2.2.1.1). Catalysed by transketolase: tktA (NSJP_3874).
Step 7: Sedoheptulose 7-phosphate + D-Glyceraldehyde 3-phosphate <=> D-Erythrose 4-phosphate + D-Fructose 6-phosphate (R08575, EC 2.2.1.2). Catalysed by transaldolase: tal (NSJP_1536).
Step 8: D-Erythrose 4-phosphate + D-Xylulose 5-phosphate <=> D-Fructose 6-phosphate + D-Glyceraldehyde 3-phosphate. D-Fructose 6-phosphate + D-Glyceraldehyde 3-phosphate <=> D-Erythrose 4-phosphate + D-Xylulose 5-phosphate (R01067, EC 2.2.1.1). Catalysed by transketolase: tktA.
Step 9: D-Fructose 6-phosphate <=> alpha-D-Glucose 6-phosphate. alpha-D-Glucose 6-phosphate <=> D-Fructose 6-phosphate (R13199, EC 5.3.1.9). Catalysed by glucose-6-phosphate isomerase: pgi (NSJP_2854).
Step 10: alpha-D-Glucose 6-phosphate <=> beta-D-Glucose 6-phosphate (R02739, EC 5.3.1.9). Catalysed by glucose-6-phosphate isomerase: pgi.

Glycolysis (Embden-Meyerhof pathway), glucose => pyruvate (module M00001, complete in this genome):
Step 1: alpha-D-Glucose => alpha-D-Glucose 6-phosphate. ATP + alpha-D-Glucose <=> ADP + alpha-D-Glucose 6-phosphate (R01786, EC 2.7.1.2). Catalysed by glucokinase: glk (NSJP_1399). Alternatively: Polyphosphate + alpha-D-Glucose <=> Polyphosphate + alpha-D-Glucose 6-phosphate (R02189, EC 2.7.1.63). Catalysed by polyphosphate glucokinase: NSJP_1160.
Step 2: alpha-D-Glucose 6-phosphate <=> D-Fructose 6-phosphate. Reaction R13199 (pgi), as in step 9 of module M00004.
Step 3: D-Fructose 6-phosphate => D-Fructose 1,6-bisphosphate. ATP + D-Fructose 6-phosphate <=> ADP + D-Fructose 1,6-bisphosphate (R00756, EC 2.7.1.11). Catalysed by 6-phosphofructokinase 1: NSJP_0907; ATP-dependent phosphofructokinase / diphosphate-dependent phosphofructokinase: pfkA (NSJP_2864).
Step 4: D-Fructose 1,6-bisphosphate <=> Glycerone phosphate + D-Glyceraldehyde 3-phosphate (R01068, EC 4.1.2.13). Catalysed by fructose-bisphosphate aldolase, class I: fbaB (NSJP_4117).
Step 5: Glycerone phosphate <=> D-Glyceraldehyde 3-phosphate. D-Glyceraldehyde 3-phosphate <=> Glycerone phosphate (R01015, EC 5.3.1.1). Catalysed by triosephosphate isomerase (TIM): tpiA (NSJP_2113).
Step 6: D-Glyceraldehyde 3-phosphate <=> 3-Phospho-D-glyceroyl phosphate. D-Glyceraldehyde 3-phosphate + Orthophosphate + NAD+ <=> 3-Phospho-D-glyceroyl phosphate + NADH + H+ (R01061, EC 1.2.1.12). Catalysed by glyceraldehyde 3-phosphate dehydrogenase (phosphorylating): gapA (NSJP_2115).
Step 7: 3-Phospho-D-glyceroyl phosphate <=> 3-Phospho-D-glycerate. ATP + 3-Phospho-D-glycerate <=> ADP + 3-Phospho-D-glyceroyl phosphate (R01512, EC 2.7.2.3). Catalysed by phosphoglycerate kinase: pgk (NSJP_2114).
Step 8: 3-Phospho-D-glycerate <=> 2-Phospho-D-glycerate. 2-Phospho-D-glycerate <=> 3-Phospho-D-glycerate (R01518, EC 5.4.2.11, 5.4.2.12). Catalysed by 2,3-bisphosphoglycerate-dependent phosphoglycerate mutase: gpmA (NSJP_1523); 2,3-bisphosphoglycerate-independent phosphoglycerate mutase: apgM (NSJP_0748).
Step 9: 2-Phospho-D-glycerate <=> Phosphoenolpyruvate. 2-Phospho-D-glycerate <=> Phosphoenolpyruvate + H2O (R00658, EC 4.2.1.11). Catalysed by enolase 1/2/3: eno (NSJP_4083).
Step 10: Phosphoenolpyruvate => Pyruvate. ATP + Pyruvate <=> ADP + Phosphoenolpyruvate (R00200, EC 2.7.1.40). Catalysed by pyruvate kinase: pyk (NSJP_0906).

Methylcitrate cycle (module M00982, complete in this genome):
Step 1: Oxaloacetate + Propanoyl-CoA <=> 2-Methylcitrate. 2-Methylcitrate + CoA <=> Propanoyl-CoA + Oxaloacetate + H2O (R00931, EC 2.3.3.5). Catalysed by 2-methylcitrate synthase: gltA (NSJP_3431), prpC (NSJP_0558).
Step 2: 2-Methylcitrate => 2-Methyl-trans-aconitate. Reaction R11263. No gene is listed for this step.
Step 3: 2-Methyl-trans-aconitate => (Z)-But-2-ene-1,2,3-tricarboxylate. Reaction R11264. No gene is listed for this step.
  Alternative to steps 2-3: 2-Methylcitrate => (Z)-But-2-ene-1,2,3-tricarboxylate. 2-Methylcitrate <=> (Z)-But-2-ene-1,2,3-tricarboxylate + H2O (R04424, EC 4.2.1.79). Catalysed by 2-methylcitrate dehydratase: prpD (NSJP_0556).
Step 4: (Z)-But-2-ene-1,2,3-tricarboxylate <=> (2S,3R)-3-Hydroxybutane-1,2,3-tricarboxylate. (2S,3R)-3-Hydroxybutane-1,2,3-tricarboxylate <=> (Z)-But-2-ene-1,2,3-tricarboxylate + H2O (R04425, EC 4.2.1.99). Catalysed by aconitate hydratase A / 2-methylisocitrate dehydratase: acnA (NSJP_1801).
Step 5: (2S,3R)-3-Hydroxybutane-1,2,3-tricarboxylate <=> Succinate. (2S,3R)-3-Hydroxybutane-1,2,3-tricarboxylate <=> Pyruvate + Succinate (R00409, EC 4.1.3.30). Catalysed by methylisocitrate lyase: prpB (NSJP_0557).
Step 6: Succinate <=> Fumarate. Quinone + Succinate <=> Hydroquinone + Fumarate (R02164, EC 1.3.5.1). Catalysed by succinate dehydrogenase flavoprotein subunit: NSJP_0943; succinate dehydrogenase iron-sulfur subunit: NSJP_0942; succinate dehydrogenase cytochrome b subunit: sdhC (NSJP_0944).
Step 7: Fumarate <=> (S)-Malate. (S)-Malate <=> Fumarate + H2O (R01082, EC 4.2.1.2). Catalysed by fumarate hydratase, class II: fumC (NSJP_3428).
Step 8: (S)-Malate <=> Oxaloacetate. (S)-Malate + NAD+ <=> Oxaloacetate + NADH + H+ (R00342, EC 1.1.1.37). Catalysed by malate dehydrogenase: mdh (NSJP_0411).

Glycine cleavage system (module M00621, complete in this genome):
Step 1: Glycine + Lipoylprotein <=> [Protein]-S8-aminomethyldihydrolipoyllysine + CO2 (R03425, EC 1.4.4.2). Catalysed by glycine cleavage system P protein (glycine dehydrogenase): gcvP (NSJP_1359).
Step 2: [Protein]-S8-aminomethyldihydrolipoyllysine + Tetrahydrofolate <=> Dihydrolipoylprotein + 5,10-Methylenetetrahydrofolate + Ammonia (R04125, EC 2.1.2.10). Catalysed by glycine cleavage system T protein (aminomethyltransferase): gcvT (NSJP_1370).
Step 3: Dihydrolipoylprotein => Lipoylprotein. Dihydrolipoylprotein + NAD+ <=> Lipoylprotein + NADH + H+ (R03815, EC 1.8.1.4). Catalysed by dihydrolipoyl dehydrogenase: lpd (NSJP_3230), lpd (NSJP_3562).
Step 4: From the substrate of step 2: Glycine + Tetrahydrofolate => Ammonia + 5,10-Methylenetetrahydrofolate. Glycine + Tetrahydrofolate + NAD+ <=> 5,10-Methylenetetrahydrofolate + Ammonia + CO2 + NADH + H+ (R01221, EC 1.4.1.27). Catalysed by glycine cleavage system P protein (glycine dehydrogenase): gcvP; dihydrolipoyl dehydrogenase: lpd; glycine cleavage system T protein (aminomethyltransferase): gcvT; glycine cleavage system H protein: gcvH (NSJP_3563).

Citrate cycle, first carbon oxidation, oxaloacetate => 2-oxoglutarate (module M00010, complete in this genome):
Step 1: Oxaloacetate + Acetyl-CoA <=> Citrate. Citrate + CoA <=> Acetyl-CoA + H2O + Oxaloacetate (R00351, EC 2.3.3.1, 2.3.3.5). Catalysed by citrate synthase: gltA; 2-methylcitrate synthase: gltA, prpC.
Step 2: Citrate => Isocitrate. Citrate <=> cis-Aconitate + H2O (R01325, EC 4.2.1.3). Catalysed by aconitate hydratase: acnA. Then: Isocitrate <=> cis-Aconitate + H2O (R01900, EC 4.2.1.3). Catalysed by aconitate hydratase: acnA. Alternatively: Citrate <=> Isocitrate (R01324, EC 4.2.1.3). Catalysed by aconitate hydratase: acnA.
Step 3: Isocitrate => 2-Oxoglutarate. Isocitrate + NADP+ <=> Oxalosuccinate + NADPH + H+ (R01899, EC 1.1.1.42). Catalysed by isocitrate dehydrogenase: icd (NSJP_1802). Then: Oxalosuccinate <=> 2-Oxoglutarate + CO2 (R00268, EC 1.1.1.42). Catalysed by isocitrate dehydrogenase: icd. Alternatively: Isocitrate + NADP+ <=> 2-Oxoglutarate + CO2 + NADPH + H+ (R00267, EC 1.1.1.42). Catalysed by isocitrate dehydrogenase: icd.

Cysteine biosynthesis, serine => cysteine (module M00021, complete in this genome):
Step 1: L-Serine => O-Acetyl-L-serine. L-Serine + Acetyl-CoA <=> O-Acetyl-L-serine + CoA (R00586, EC 2.3.1.30). Catalysed by serine O-acetyltransferase: srpH (NSJP_2813), cysE (NSJP_4112).
Step 2: O-Acetyl-L-serine + Hydrogen sulfide => L-Cysteine. O-Acetyl-L-serine + Hydrogen sulfide <=> L-Cysteine + Acetate (R00897, EC 2.5.1.47). Catalysed by cysteine synthase: NSJP_2571, cysK (NSJP_2816), cysK (NSJP_3103).

Reductive pentose phosphate cycle (Calvin cycle) (module M00165, partly present):
Step 1: CO2 + D-Ribulose 1,5-bisphosphate => 3-Phospho-D-glycerate. Reaction R00024. No gene is listed for this step.
Step 2: 3-Phospho-D-glycerate <=> 3-Phospho-D-glyceroyl phosphate. Reaction R01512 (pgk), as in step 7 of module M00001.
Step 3: 3-Phospho-D-glyceroyl phosphate <=> D-Glyceraldehyde 3-phosphate. Reaction R01061 (gapA), as in step 6 of module M00001.
Step 4: D-Glyceraldehyde 3-phosphate <=> Glycerone phosphate. Reaction R01015 (tpiA), as in step 5 of module M00001.
Step 5: D-Glyceraldehyde 3-phosphate + Glycerone phosphate <=> D-Fructose 1,6-bisphosphate. Reaction R01068 (fbaB), as in step 4 of module M00001.
Step 6: D-Fructose 1,6-bisphosphate => D-Fructose 6-phosphate. D-Fructose 1,6-bisphosphate + H2O <=> D-Fructose 6-phosphate + Orthophosphate (R00762, EC 3.1.3.11). Catalysed by fructose-1,6-bisphosphatase I: fbp (NSJP_4118).
Step 7: D-Fructose 6-phosphate + D-Glyceraldehyde 3-phosphate <=> D-Erythrose 4-phosphate + D-Xylulose 5-phosphate. Reaction R01067 (tktA), as in step 8 of module M00004.
Step 8: D-Erythrose 4-phosphate + Glycerone phosphate => Sedoheptulose 1,7-bisphosphate. Sedoheptulose 1,7-bisphosphate <=> Glycerone phosphate + D-Erythrose 4-phosphate (R01829, EC 4.1.2.13). Catalysed by fructose-bisphosphate aldolase, class I: fbaB.
Step 9: From the product of step 7: D-Erythrose 4-phosphate + D-Fructose 6-phosphate <=> Sedoheptulose 7-phosphate + D-Glyceraldehyde 3-phosphate. Reaction R08575 (tal), as in step 7 of module M00004.
Step 10: From the product of step 8: Sedoheptulose 1,7-bisphosphate => Sedoheptulose 7-phosphate. Reaction R01845. No gene is listed for this step.
Step 11: Sedoheptulose 7-phosphate + D-Glyceraldehyde 3-phosphate <=> D-Ribose 5-phosphate + D-Xylulose 5-phosphate. Reaction R01641 (tktA), as in step 6 of module M00004.
Step 12: D-Ribose 5-phosphate <=> D-Ribulose 5-phosphate. Reaction R01056 (rpiA), as in step 5 of module M00004.
Step 13: From the product of step 11: D-Xylulose 5-phosphate <=> D-Ribulose 5-phosphate. Reaction R01529 (rpe), as in step 4 of module M00004.
Step 14: D-Ribulose 5-phosphate => D-Ribulose 1,5-bisphosphate. Reaction R01523. No gene is listed for this step.

Reductive citrate cycle (Arnon-Buchanan cycle) (module M00173, partly present):
Step 1: Acetyl-CoA <=> Pyruvate. 2 Reduced ferredoxin + Acetyl-CoA + CO2 + 2 H+ <=> 2 Oxidized ferredoxin + Pyruvate + CoA (R01196, EC 1.2.7.1). Catalysed by pyruvate ferredoxin oxidoreductase alpha subunit: forA (NSJP_1791), porA (NSJP_1994); pyruvate ferredoxin oxidoreductase beta subunit: forB (NSJP_1787), porB (NSJP_1993); pyruvate ferredoxin oxidoreductase delta subunit: porE (NSJP_1991); pyruvate ferredoxin oxidoreductase gamma subunit: forC (NSJP_1788), porC (NSJP_1992).
Step 2: Pyruvate => Phosphoenolpyruvate. ATP + Pyruvate + Orthophosphate <=> AMP + Phosphoenolpyruvate + Diphosphate (R00206, EC 2.7.9.1). Catalysed by pyruvate, orthophosphate dikinase: ppdK (NSJP_3865).
Step 3: Phosphoenolpyruvate => Oxaloacetate. Reaction R00345. No gene is listed for this step.
  Alternative to steps 2-3: Pyruvate => Oxaloacetate. ATP + Pyruvate + HCO3- <=> ADP + Orthophosphate + Oxaloacetate (R00344, EC 6.4.1.1). Catalysed by pyruvate carboxylase subunit A: cfiB (NSJP_2183); pyruvate carboxylase subunit B: cfiA (NSJP_2182).
Step 4: Oxaloacetate <=> (S)-Malate. Reaction R00342 (mdh), as in step 8 of module M00982.
Step 5: (S)-Malate <=> Fumarate. Reaction R01082 (fumC), as in step 7 of module M00982.
Step 6: Fumarate <=> Succinate. Reaction R02164 (NSJP_0943, NSJP_0942, sdhC), as in step 6 of module M00982.
Step 7: Succinate <=> Succinyl-CoA. ATP + Succinate + CoA <=> ADP + Orthophosphate + Succinyl-CoA (R00405, EC 6.2.1.5). Catalysed by succinyl-CoA synthetase alpha subunit: sucD (NSJP_1807); succinyl-CoA synthetase beta subunit: sucC (NSJP_1805).
Step 8: Succinyl-CoA <=> 2-Oxoglutarate. Reaction R01197. No gene is listed for this step.
Step 9: 2-Oxoglutarate <=> Isocitrate. Reaction R00267 (icd), as in step 3 of module M00010.
Step 10: Isocitrate => cis-Aconitate. Reaction R01900 (acnA), as in step 2 of module M00010.
Step 11: cis-Aconitate => Citrate. Reaction R01325 (acnA), as in step 2 of module M00010.
Step 12: Citrate => (3S)-Citryl-CoA. Reaction R01322. No gene is listed for this step.
Step 13: (3S)-Citryl-CoA => Oxaloacetate + Acetyl-CoA. Reaction R00354. No gene is listed for this step.
  Alternative to steps 12-13: Citrate <=> Acetyl-CoA. ATP + Citrate + CoA <=> ADP + Orthophosphate + Acetyl-CoA + Oxaloacetate (R00352, EC 2.3.3.8). Catalysed by ATP-citrate lyase alpha-subunit: aclA (NSJP_1800); ATP-citrate lyase beta-subunit: aclB (NSJP_1799).

Photorespiration (module M00532, partly present):
Step 1: D-Ribulose 1,5-bisphosphate => 2-Phosphoglycolate + 3-Phospho-D-glycerate. Reaction R03140. No gene is listed for this step.
Step 2: 2-Phosphoglycolate => Glycolate. Reaction R01334. No gene is listed for this step.
Step 3: Glycolate + Oxygen => Glyoxylate + Hydrogen peroxide. Reaction R00475. No gene is listed for this step.
Step 4: Hydrogen peroxide => Oxygen. 2 Hydrogen peroxide <=> Oxygen + 2 H2O (R00009, EC 1.11.1.6). Catalysed by catalase: katA (NSJP_2156), NSJP_3700.
Step 5: From the product of step 3: Glyoxylate + L-Glutamate => 2-Oxoglutarate + Glycine. Glycine + 2-Oxoglutarate <=> Glyoxylate + L-Glutamate (R00372, EC 2.6.1.44). Catalysed by alanine-glyoxylate transaminase / serine-glyoxylate transaminase / serine-pyruvate transaminase: pucG (NSJP_2147).
  Alternative to step 5: Glyoxylate => Glycine. L-Alanine + Glyoxylate <=> Pyruvate + Glycine (R00369, EC 2.6.1.44). Catalysed by alanine-glyoxylate transaminase / serine-glyoxylate transaminase / serine-pyruvate transaminase: pucG.
Step 6: Glycine => L-Serine. 5,10-Methylenetetrahydrofolate + Glycine + H2O <=> Tetrahydrofolate + L-Serine (R00945, EC 2.1.2.1). Catalysed by glycine hydroxymethyltransferase: glyA (NSJP_1220).
Step 7: L-Serine + Glyoxylate <=> Hydroxypyruvate + Glycine (R00588, EC 2.6.1.45). Catalysed by alanine-glyoxylate transaminase / serine-glyoxylate transaminase / serine-pyruvate transaminase: pucG.
Step 8: Hydroxypyruvate => D-Glycerate. Reaction R01388 or R01392. No gene is listed for this step.
Step 9: D-Glycerate => 3-Phospho-D-glycerate. Reaction R01514. No gene is listed for this step.
Step 10: From the product of step 7: Glycine => Ammonia. Reaction R01221 (gcvP, lpd, gcvT, gcvH), as in step 4 of module M00621.

Serine biosynthesis, glycerate-3P => serine (module M00020, partly present):
Step 1: 3-Phospho-D-glycerate => 3-Phosphonooxypyruvate. 3-Phospho-D-glycerate + NAD+ <=> 3-Phosphonooxypyruvate + NADH + H+ (R01513, EC 1.1.1.95). Catalysed by D-3-phosphoglycerate dehydrogenase / 2-oxoglutarate reductase: serA (NSJP_0264).
Step 2: 3-Phosphonooxypyruvate => O-Phospho-L-serine. Reaction R04173. No gene is listed for this step.
Step 3: O-Phospho-L-serine => L-Serine. O-Phospho-L-serine + H2O <=> L-Serine + Orthophosphate (R00582, EC 3.1.3.3). Catalysed by phosphoserine / homoserine phosphotransferase: thrH (NSJP_0703).

Further reactions:
  Acetyl-CoA => Malonyl-CoA. ATP + Acetyl-CoA + HCO3- <=> ADP + Orthophosphate + Malonyl-CoA (R00742, EC 6.4.1.2). Catalysed by acetyl-CoA carboxylase, biotin carboxylase subunit: accC (NSJP_3413); acetyl-CoA carboxylase carboxyl transferase subunit alpha: accA (NSJP_3480); acetyl-CoA carboxylase carboxyl transferase subunit beta: accD (NSJP_2649); acetyl-CoA carboxylase biotin carboxyl carrier protein: accB (NSJP_3414).
  3-Hydroxypropionyl-CoA => Propenoyl-CoA. 3-Hydroxypropionyl-CoA <=> Propenoyl-CoA + H2O (R03045, EC 4.2.1.17). Catalysed by 3-hydroxyacyl-CoA dehydrogenase / enoyl-CoA hydratase / 3-hydroxybutyryl-CoA epimerase: NSJP_2594.
  Crotonoyl-CoA <=> (S)-3-Hydroxybutanoyl-CoA. (S)-3-Hydroxybutanoyl-CoA <=> Crotonoyl-CoA + H2O (R03026, EC 4.2.1.17). Catalysed by 3-hydroxyacyl-CoA dehydrogenase / enoyl-CoA hydratase / 3-hydroxybutyryl-CoA epimerase: NSJP_2594.
  (S)-3-Hydroxybutanoyl-CoA <=> Acetoacetyl-CoA. (S)-3-Hydroxybutanoyl-CoA + NAD+ <=> Acetoacetyl-CoA + NADH + H+ (R01975, EC 1.1.1.35). Catalysed by 3-hydroxyacyl-CoA dehydrogenase / enoyl-CoA hydratase / 3-hydroxybutyryl-CoA epimerase: NSJP_2594.
  Acetoacetyl-CoA <=> Acetyl-CoA. 2 Acetyl-CoA <=> CoA + Acetoacetyl-CoA (R00238, EC 2.3.1.9). Catalysed by acetyl-CoA C-acetyltransferase: atoB (NSJP_0546), atoB (NSJP_2591).
  D-Glycerate => 2-Phospho-D-glycerate. D-Glycerate + ATP <=> 2-Phospho-D-glycerate + ADP (R08572, EC 2.7.1.165). Catalysed by glycerate 2-kinase: gck (NSJP_1539).
  (S)-Malate <=> Pyruvate. (S)-Malate + NAD+ <=> Pyruvate + CO2 + NADH + H+ (R00214, EC 1.1.1.38). Catalysed by malate dehydrogenase (oxaloacetate-decarboxylating): NSJP_3439.
  Acetate <=> Acetyl phosphate. ATP + Acetate <=> ADP + Acetyl phosphate (R00315, EC 2.7.2.1). Catalysed by acetate kinase: ackA (NSJP_1098).
  Acetate => Acetyl-CoA. ATP + Acetate + CoA <=> AMP + Diphosphate + Acetyl-CoA (R00235, EC 6.2.1.1). Catalysed by acetyl-CoA synthetase: acsA (NSJP_3855).
  Formate + Tetrahydrofolate => 10-Formyltetrahydrofolate. Tetrahydrofolate + Formate + ATP <=> ADP + Orthophosphate + 10-Formyltetrahydrofolate (R00943, EC 6.3.4.3). Catalysed by formate--tetrahydrofolate ligase: fhs (NSJP_0471).
  10-Formyltetrahydrofolate => 5,10-Methenyltetrahydrofolate. 5,10-Methenyltetrahydrofolate + H2O <=> 10-Formyltetrahydrofolate + H+ (R01655, EC 3.5.4.9). Catalysed by methylenetetrahydrofolate dehydrogenase (NADP+) / methenyltetrahydrofolate cyclohydrolase: folD (NSJP_1779).
  5,10-Methenyltetrahydrofolate => 5,10-Methylenetetrahydrofolate. 5,10-Methylenetetrahydrofolate + NADP+ <=> 5,10-Methenyltetrahydrofolate + NADPH (R01220, EC 1.5.1.5). Catalysed by methylenetetrahydrofolate dehydrogenase (NADP+) / methenyltetrahydrofolate cyclohydrolase: folD.
  5,10-Methylenetetrahydrofolate => 5-Methyltetrahydrofolate. 5-Methyltetrahydrofolate + NAD+ <=> 5,10-Methylenetetrahydrofolate + NADH + H+ (R07168, EC 1.5.1.54). Catalysed by methylenetetrahydrofolate reductase (NADH): metF (NSJP_1780).
  D-Ribose 5-phosphate <=> 5-Phospho-alpha-D-ribose 1-diphosphate. ATP + D-Ribose 5-phosphate <=> AMP + 5-Phospho-alpha-D-ribose 1-diphosphate (R01049, EC 2.7.6.1). Catalysed by ribose-phosphate pyrophosphokinase: prsA (NSJP_1753).
  2-Oxoglutarate <=> L-Glutamate. L-Glutamate + NADP+ + H2O <=> 2-Oxoglutarate + Ammonia + NADPH + H+ (R00248, EC 1.4.1.3). Catalysed by glutamate dehydrogenase (NAD(P)+): gdhA (NSJP_1494).
  Pyruvate => Acetyl-CoA. Pyruvate + CoA + NAD+ <=> Acetyl-CoA + CO2 + NADH + H+ (R00209, EC 1.2.1.104). Catalysed by pyruvate dehydrogenase E1 component: aceE (NSJP_3232); dihydrolipoyl dehydrogenase: lpd; pyruvate dehydrogenase E2 component (dihydrolipoyllysine-residue acetyltransferase): NSJP_3231.
  (S)-3-Hydroxybutanoyl-CoA <=> Acetoacetyl-CoA. (S)-3-Hydroxybutanoyl-CoA + NADP+ <=> Acetoacetyl-CoA + NADPH + H+ (R01976, EC 1.1.1.157). Catalysed by 3-hydroxybutyryl-CoA dehydrogenase: mmgB (NSJP_0547).
  2-Oxoglutarate => Succinyl-CoA. 2-Oxoglutarate + CoA + NAD+ <=> Succinyl-CoA + CO2 + NADH + H+ (R08549, EC 1.2.1.105). Catalysed by dihydrolipoyl dehydrogenase: lpd.
  alpha-D-Glucose 6-phosphate <=> beta-D-Fructose 6-phosphate (R02740, EC 5.3.1.9). Catalysed by glucose-6-phosphate isomerase: pgi.
  L-Serine => Ammonia + Pyruvate. L-Serine <=> Pyruvate + Ammonia (R00220, EC 4.3.1.19). Catalysed by threonine dehydratase: tdcB (NSJP_3279).
  D-Gluconic acid => 6-Phospho-D-gluconate. ATP + D-Gluconic acid <=> ADP + 6-Phospho-D-gluconate (R01737, EC 2.7.1.12). Catalysed by gluconokinase: gntK (NSJP_0458).
  D-Glucono-1,5-lactone => D-Gluconic acid. D-Glucono-1,5-lactone + H2O <=> D-Gluconic acid (R01519, EC 3.1.1.17). Catalysed by gluconolactonase: NSJP_2855.

Other genes on the map:
  NSJP_2856: Alcohol dehydrogenase [K22969; EC 1.1.1.47]

Modules complete in this genome:
  Cysteine biosynthesis, serine => cysteine (M00021)
  Citrate cycle, first carbon oxidation, oxaloacetate => 2-oxoglutarate (M00010)
  Glycolysis, core module involving three-carbon compounds (M00002)
  Pentose phosphate pathway (Pentose phosphate cycle) (M00004)
  PRPP biosynthesis, ribose-5P => PRPP (M00005)
  Pentose phosphate pathway, oxidative phase, glucose-6P => ribulose-5P (M00006)
  Glycolysis (Embden-Meyerhof pathway), glucose => pyruvate (M00001)
  Pentose phosphate pathway, non-oxidative phase, fructose-6P => ribose-5P (M00007)
  Glycine cleavage system (M00621)
  Pyruvate oxidation, pyruvate => acetyl-CoA (M00307)
  Methylcitrate cycle (M00982)
